# Aminobenzoate degradation - Listeria monocytogenes J0161
KEGG pathway lmj00627
Organism: Listeria monocytogenes J0161 (Prokaryotes > Bacteria > Bacilli > Listeria)
Projected from a reference pathway through KEGG orthologs, so not all of it need apply to this organism.
Class: Metabolism > Xenobiotics biodegradation and metabolism

## Reactions
  Benzoyl phosphate => Benzoate. Benzoyl phosphate + H2O <=> Benzoate + Orthophosphate (R01421, EC 3.6.1.7). Catalysed by acylphosphatase: LMOG_00323.
  Benzamide => Benzoate. Benzamide + H2O <=> Benzoate + Ammonia (R05590, EC 3.5.1.4). Catalysed by amidase: LMOG_00884, LMOG_01909.
